One subsystem of Path2Models BMID000000140975, a genome-scale metabolic model of Thermosynechococcus elongatus (strain BP-1): 19 reactions and 14 genes.
The model assigns no subsystems; reactions are grouped by the KEGG pathway of their KEGG reaction, so a group may be only a fragment of its pathway. Arrows are two-way because the pipeline did not curate directions.

reaction | equation | compartment | EC | gene rule | PMID
ATP:L-aspartate 4-phosphotransferase | ATP + L-aspartate(1-) <-> 4-phosphonato-L-aspartic acid(2-) + ADP | intracellular | 2.7.2.4 | tlr1833 | -
L-Aspartate-4-semialdehyde:NADP+ oxidoreductase (phosphorylating) | H(+) + 4-phosphonato-L-aspartic acid(2-) + NADPH <-> L-aspartate 4-semialdehyde + NADP(+) + phosphate | intracellular | 1.2.1.11 | tlr0069 | -
L-Homoserine:NAD+ oxidoreductase | H(+) + NADH(2-) + L-aspartate 4-semialdehyde <-> L-homoserine zwitterion + NAD(+) | intracellular | 1.1.1.3 | tll0277 | -
L-homoserine:NADP+ oxidoreductase | H(+) + L-aspartate 4-semialdehyde + NADPH <-> L-homoserine zwitterion + NADP(+) | intracellular | 1.1.1.3 | tll0277 | -
5-Methylthio-5-deoxy-D-ribose-1-phosphate ketol-isomerase | S-methyl-5-thio-alpha-D-ribose 1-phosphate(2-) <-> S-methyl-5-thio-D-ribulose 1-phosphate(2-) | intracellular | 5.3.1.23 | tll1061 | -
S-methyl-5'-thioadenosine:phosphate S-methyl-5-thio-alpha-D-ribosyl-transferase | adenine + S-methyl-5-thio-alpha-D-ribose 1-phosphate(2-) <-> 5'-S-methyl-5'-thioadenosine + phosphate | intracellular | 2.4.2.28 | tlr1281 | -
S-Adenosyl-L-homocysteine hydrolase | S-adenosyl-L-homocysteine + H2O <-> homocysteine zwitterion + adenosine | intracellular | 3.3.1.1 | tll2390 | -
5-Methyltetrahydrofolate:L-homocysteine S-methyltransferase | L-methionine zwitterion + (6S)-5,6,7,8-tetrahydrofolate <-> homocysteine zwitterion + 5-methyltetrahydrofolate(2-) | intracellular | 2.1.1.13, 2.1.1.14 | tll1027 or tlr1090 | -
5-Methyltetrahydropteroyltri-L-glutamate:L-homocysteine S-methyltransferase | homocysteine zwitterion + 5-methyltetrahydropteroyltri-L-glutamate(4-) <-> tetrahydropteroyltri-L-glutamate(4-) + L-methionine zwitterion | intracellular | 2.1.1.14 | tlr1090 or tll1027 | -
ATP:L-methionine S-adenosyltransferase | H2O + ATP + L-methionine zwitterion <-> diphosphate(3-) + S-adenosyl-L-methionine + phosphate | intracellular | 2.5.1.6 | tll0978 | -
S-Adenosyl-L-methionine:L-homocysteine S-methyltransferase | H(+) + S-adenosyl-L-homocysteine + L-methionine zwitterion <-> homocysteine zwitterion + S-adenosyl-L-methionine | intracellular | 2.1.1.-, 2.1.1.10 | tll1027 or tlr1090 | -
Trimethylaminoacetate:L-homosysteine S-methyltransferase | homocysteine zwitterion + betaine <-> N,N-dimethylglycine zwitterion + L-methionine zwitterion | intracellular | 2.1.1.5 | tll1027 or tlr1090 | -
O3-acetyl-L-serine:hydrogen-sulfide 2-amino-2-carboxyethyltransferase | acetate + L-cysteine zwitterion <-> O-acetyl-L-serine zwitterion + hydrogen sulfide | intracellular | 2.5.1.47, 2.5.1.49, 2.5.1.65, 4.2.99.8 | tll2311 or tlr0504 | -
acetyl-CoA:L-serine O-acetyltransferase | CoA + O-acetyl-L-serine zwitterion <-> acetyl-CoA(4-) + L-serine | intracellular | 2.3.1.30 | tlr0851 | -
L-cysteate:2-oxoglutarate aminotransferase | 2-oxoglutarate + L-cysteate(1-) <-> 3-sulfonatopyruvate(2-) + L-glutamate | intracellular | 2.6.1.1 | tll2357 | -
3-sulfino-L-alanine:2-oxoglutarate aminotransferase | 2-oxoglutarate + 3-sulfino-L-alanine <-> 3-sulfinyl-pyruvate + L-glutamate | intracellular | 2.6.1.-, 2.6.1.1 | tll2357 | -
L-Cysteine:2-oxoglutarate aminotransferase | 2-oxoglutarate + L-cysteine zwitterion <-> 3-mercaptopyruvate + L-glutamate | intracellular | 2.6.1.1, 2.6.1.3 | tll2357 | -
3-Mercaptopyruvate:cyanide sulfurtransferase | pyruvate + trioxidosulfanidosulfate(1-) <-> 3-mercaptopyruvate + HSO(3)(-) | intracellular | 2.8.1.2 | tll0397 | -
L-cysteine:2-oxoglutarate aminotransferase | 2-oxoglutarate + L-cysteine zwitterion <-> 3-mercaptopyruvate + glutamate(1-) | intracellular | 2.6.1.1 | tll2357 | -

Genes: tlr1833, tlr0069, tll0277, tll1061, tlr1281, tll1027, tlr1090, tll0978, tll2390, tll2311, tlr0504, tlr0851, tll2357, tll0397

Subsystem: Cysteine and methionine metabolism